A KEGG organism pathway
Organism: Stutzerimonas stutzeri ATCC 17588 = LMG 11199 (Prokaryotes > Bacteria > other Gammaproteobacteria > Stutzerimonas)
The steps and any description are KEGG's general ones. This genome's genes are matched to them by orthology.

## Genes
* secY (PSTAB_0690): preprotein translocase subunit SecY [K03076]
* secE (PSTAB_0657): preprotein translocase subunit SecE [K03073]
* secG (PSTAB_3360): preprotein translocase subunit SecG [K03075]
* secD (PSTAB_3096): preprotein translocase subunit SecD [K03072]
* secF (PSTAB_3095): preprotein translocase subunit SecF [K03074]
* yajC (PSTAB_3097): hypothetical protein [K03210]
* yidC (PSTAB_4214): putative inner membrane protein translocase component YidC [K03217]
* secA (PSTAB_3214): preprotein translocase subunit SecA [K03070; EC 7.4.2.8]
* secB (PSTAB_4044): preprotein translocase subunit SecB [K03071]
* PSTAB_1097: signal recognition particle protein Ffh [K03106; EC 3.6.5.4]
* ftsY (PSTAB_3948): signal recognition particle receptor FtsY [K03110]
* PSTAB_0406: arsenical pump-driving ATPase [K01551; EC 7.3.2.7, 7.3.-.-]
* tatA (PSTAB_0366): translocation protein TatA [K03116]
* tatA (PSTAB_3517): sec-independent protein translocase protein TatA [K03116]
* tatB (PSTAB_0365): translocation protein TatB [K03117]
* tatC (PSTAB_0364): sec-independent protein translocase TatC [K03118]
* lepB (PSTAB_1137): signal peptidase I [K03100; EC 3.4.21.89]
* PSTAB_2797: lipoprotein signal peptidase [K03101; EC 3.4.23.36]
* lspA (PSTAB_0867): lipoprotein signal peptidase [K03101; EC 3.4.23.36]

Name of this pathway: Protein export - Stutzerimonas stutzeri ATCC 17588 = LMG 11199
KEGG pathway psz03060
Class: Genetic Information Processing > Folding, sorting and degradation
